One subsystem of mitoMAP (conservative Mouse-GEM GPR patch) (james-os/Metabolic-pipeline), a genome-scale metabolic model of Mus musculus: 11 reactions.

reaction | equation | compartment | EC | gene rule | PMID
CO2tm CO2 transport (diffusion), mitochondrial | CO2 [cytosol] ⇌ CO2 [mitochondrion] | several | - | - | -
H2Otm H2O transport, mitochondrial | H2O [cytosol] ⇌ H2O [mitochondrion] | several | - | - | -
O2tm O2 transport (diffusion) | Oxygen [cytosol] ⇌ Oxygen [mitochondrion] | several | - | - | -
GLYCtm glycerol transport | Glycerol [cytosol] ⇌ Glycerol [mitochondrion] | several | - | - | -
CYANtm Cyanide transport via diffusion | Cyanide ion [cytosol] ⇌ Cyanide ion [mitochondrion] | several | - | - | -
TCYNTtmB mitoMap Thiocyanate transport via diffusion (mitochondrial) | 0.82 Proton Motive Force [cytosol] + Thiocyanate [mitochondrion] ⇌ 0.82 Proton Motive Force [mitochondrion] + Thiocyanate [cytosol] | several | - | - | -
PCREATtmdiffirB mitoMap Phosphocreatine transport to/from mitochondria | 0.82 Proton Motive Force [cytosol] + Phosphocreatine [mitochondrion] ⇌ 0.82 Proton Motive Force [mitochondrion] + Phosphocreatine [cytosol] | several | - | - | -
r0838B mitoMap Ammonia free diffusion | 0.82 Proton Motive Force [cytosol] + Ammonia [cytosol] ⇌ 0.82 Proton Motive Force [mitochondrion] + Ammonia [mitochondrion] | several | - | - | -
CREATtmdiffir Creatine transport to/from mitochondria | Creatine [cytosol] ⇌ Creatine [mitochondrion] | several | - | - | -
r0941 Bicarbonate diffusion | HCO3- [cytosol] ⇌ HCO3- [mitochondrion] | several | - | - | -
Biomasst mitoMap Biomass pseudo transport | Biomass [cytosol] ⇌ Biomass [mitochondrion] | several | - | - | -

Subsystem: Mitochondrial transport - diffusion / artificial